Reactions with no subsystem in Saccharomyces cerevisiae S288C (part 3 of 10)
Subsystem of simmer_model (WalhoutLab/eFPA), a genome-scale metabolic model of Saccharomyces cerevisiae S288C. It holds 2259 reactions and 705 genes.

624. r_0192
   beta-D-mannosyldiacetylchitobiosyldiphosphodolichol [Golgi] + GDP-alpha-D-mannose [Golgi] -> alpha-D-mannosyl-beta-D-mannosyldiacetylchitobiosyldiphosphodolichol [Golgi] + GDP [Golgi] + H+ [Golgi]  (c 07)
   Genes: KTR3 [YBR205W] or KTR4 [YBR199W] or KRE2 [YDR483W] or YUR1 [YJL139C] or KTR2 [YKR061W] or KTR5 [YNL029C] or KTR1 [YOR099W] or KTR6 [YPL053C]

625. r_0193
   H2O + trehalose -> 2 D-glucose  (c 17)
   Genes: ATH1 [YPR026W]

626. r_0198
   H2O + maltose -> 2 D-glucose  (c 03)
   Genes: IMA5 [YJL216C] or IMA3 [YIL172C] or MAL32 [YBR299W] or MAL12 [YGR292W] or IMA1 [YGR287C] or IMA4 [YJL221C]

627. r_0534
   ATP + D-glucose -> ADP + H+ + D-glucose 6-phosphate  (c 03)
   Genes: HXK2 [YGL253W] or HXK1 [YFR053C] or GLK1 [YCL040W]

628. r_0195
   UDP-D-glucose + D-glucose 6-phosphate -> H+ + UDP + alpha,alpha-trehalose 6-phosphate  (c 03)
   Genes: (TPS1 [YBR126C] and TPS2 [YDR074W] and TPS3 [YMR261C]) or (TSL1 [YML100W] and TPS1 [YBR126C] and TPS2 [YDR074W])

629. r_1051
   H2O + alpha,alpha-trehalose 6-phosphate -> phosphate + trehalose  (c 03)
   Genes: (TPS1 [YBR126C] and TPS2 [YDR074W] and TPS3 [YMR261C]) or (TSL1 [YML100W] and TPS1 [YBR126C] and TPS2 [YDR074W])

630. r_0194
   H2O + trehalose -> 2 D-glucose  (c 03)
   Genes: NTH1 [YDR001C]

631. r_0758
   D-glucose 6-phosphate -> 1D-myo-inositol 1-phosphate  (c 03)
   Genes: INO1 [YJL153C]

632. r_0757
   H2O + 1D-myo-inositol 1-phosphate -> phosphate + myo-inositol  (c 03)
   Genes: INM1 [YHR046C] or INM2 [YDR287W]

633. r_0888
   D-glucose 6-phosphate <-> D-glucose 1-phosphate  (c 03)
   Genes: PRM15 [YMR278W] or PGM2 [YMR105C] or PGM1 [YKL127W]

634. r_1071
   UDP-D-glucose + alpha-D-galactose 1-phosphate <-> UDP-D-galactose + D-glucose 1-phosphate  (c 03)
   Genes: GAL7 [YBR018C]

635. r_1084
   H+ + UTP + D-glucose 1-phosphate <-> UDP-D-glucose + diphosphate  (c 03)
   Genes: UGP1 [YKL035W]

636. r_0510
   H2O + UDP-D-glucose -> H+ + UDP + glycogen  (c 03)
   Genes: (GLG1 [YKR058W] and GSY1 [YFR015C]) or (GLG2 [YJL137C] and GSY1 [YFR015C]) or (GSY2 [YLR258W] and GLG1 [YKR058W]) or (GSY2 [YLR258W] and GLG2 [YJL137C])

637. r_0463
   H2O + glycogen -> D-glucose  (c 03)
   Genes: GDB1 [YPR184W]

638. r_0511
   phosphate + glycogen -> D-glucose 1-phosphate  (c 03)
   Genes: GPH1 [YPR160W]

639. r_1068
   UDP-D-glucose + ergosterol -> H+ + UDP + ergosterol 3-beta-D-glucoside  (c 03)
   Genes: ATG26 [YLR189C]

640. r_1070
   UDP-D-glucose <-> UDP-D-galactose  (c 03)
   Genes: GAL10 [YBR019C]

641. r_0199
   H2O + 4-guanidinobutanamide -> ammonium + 4-guanidinobutanoic acid  (c 03)
   Genes: HER2 [YMR293C]

642. r_0201
   H2O + NAD + 4-aminobutanal -> 2 H+ + NADH + gamma-aminobutyrate  (c 11)
   Genes: ALD4 [YOR374W]

643. r_0205
   H+ + NADPH + L-arabinose -> NADP(+) + L-arabinitol  (c 03)
   Genes: GRE3 [YHR104W]

644. r_0210
   ATP + L-arginine + tRNA(Arg), mitchondrial -> AMP + diphosphate + Arg-tRNA(Arg)  (c 11)
   Genes: MSR1 [YHR091C]

645. r_0213
   ATP + L-asparagine + tRNA(Asn), mitchondrial -> AMP + diphosphate + Asn-tRNA(Asn)  (c 11)
   Genes: SLM5 [YCR024C]

646. r_0221
   ATP + L-aspartate + tRNA(Asp), mitchondrial -> AMP + diphosphate + Asp-tRNA(Asp)  (c 11)
   Genes: MSD1 [YPL104W]

647. r_0222
   ATP + ADP + H+ -> phosphate + P(1),P(4)-bis(5'-adenosyl) tetraphosphate  (c 03)
   Genes: APA2 [YDR530C]

648. r_0204
   H2O + P(1),P(4)-bis(5'-adenosyl) tetraphosphate <-> 2 ADP + 2 H+  (c 03)
   Genes: HNT2 [YDR305C]

649. r_0223
   ADP + H+ + GTP -> phosphate + P1-(5'-adenosyl),P4-(5'-guanosyl) tetraphosphate  (c 03)
   Genes: APA1 [YCL050C]

650. r_0224
   H+ + GTP + GDP -> phosphate + P(1),P(4)-bis(5'-guanosyl) tetraphosphate  (c 03)
   Genes: APA1 [YCL050C]

651. r_0244
   H+ + NADPH + ergosta-5,7,22,24(28)-tetraen-3beta-ol -> NADP(+) + ergosterol  (c 04)
   Genes: ERG4 [YGL012W]

652. r_0254
   CoA + O-acetylcarnitine -> acetyl-CoA + (R)-carnitine  (c 11)
   Genes: CAT2 [YML042W]

653. r_0255
   2 hydrogen peroxide -> 2 H2O + oxygen  (c 03)
   Genes: CTT1 [YGR088W]

654. r_0256
   2 hydrogen peroxide -> oxygen + 2 H2O  (c 15)
   Genes: CTA1 [YDR256C]

655. r_0281
   farnesyl diphosphate + isopentenyl diphosphate -> diphosphate + geranylgeranyl diphosphate  (c 09)
   Genes: RER2 [YBR002C] or SRT1 [YMR101C]

656. r_0282
   isopentenyl diphosphate + geranylgeranyl diphosphate -> diphosphate + pentaprenyl diphosphate  (c 09)
   Genes: RER2 [YBR002C] or SRT1 [YMR101C]

657. r_0283
   isopentenyl diphosphate + pentaprenyl diphosphate -> diphosphate + hexaprenyl diphosphate  (c 09)
   Genes: RER2 [YBR002C] or SRT1 [YMR101C]

658. r_0284
   isopentenyl diphosphate + hexaprenyl diphosphate -> diphosphate + heptaprenyl diphosphate  (c 09)
   Genes: RER2 [YBR002C] or SRT1 [YMR101C]

659. r_0285
   isopentenyl diphosphate + heptaprenyl diphosphate -> diphosphate + octaprenyl diphosphate  (c 09)
   Genes: RER2 [YBR002C] or SRT1 [YMR101C]

660. r_0286
   isopentenyl diphosphate + octaprenyl diphosphate -> diphosphate + nonaprenyl diphosphate  (c 09)
   Genes: RER2 [YBR002C] or SRT1 [YMR101C]

661. r_0287
   isopentenyl diphosphate + nonaprenyl diphosphate -> diphosphate + decaprenyl diphosphate  (c 09)
   Genes: RER2 [YBR002C] or SRT1 [YMR101C]

662. r_0288
   isopentenyl diphosphate + decaprenyl diphosphate -> diphosphate + undecaprenyl diphosphate  (c 09)
   Genes: RER2 [YBR002C] or SRT1 [YMR101C]

663. r_0289
   isopentenyl diphosphate + undecaprenyl diphosphate -> diphosphate + dodecaprenyl diphosphate  (c 09)
   Genes: RER2 [YBR002C] or SRT1 [YMR101C]

664. r_0290
   isopentenyl diphosphate + dodecaprenyl diphosphate -> diphosphate + tridecaprenyl diphosphate  (c 09)
   Genes: RER2 [YBR002C] or SRT1 [YMR101C]

665. r_0291
   isopentenyl diphosphate + tridecaprenyl diphosphate -> diphosphate + tetradecaprenyl diphosphate  (c 09)
   Genes: RER2 [YBR002C] or SRT1 [YMR101C]

666. r_0292
   isopentenyl diphosphate + tetradecaprenyl diphosphate -> diphosphate + pentadecaprenyl diphosphate  (c 09)
   Genes: RER2 [YBR002C] or SRT1 [YMR101C]

667. r_0293
   isopentenyl diphosphate + pentadecaprenyl diphosphate -> diphosphate + hexadecaprenyl diphosphate  (c 09)
   Genes: RER2 [YBR002C] or SRT1 [YMR101C]

668. r_0294
   isopentenyl diphosphate + hexadecaprenyl diphosphate <-> diphosphate + heptadecaprenyl diphosphate  (c 09)
   Genes: RER2 [YBR002C] or SRT1 [YMR101C]

669. r_0295
   isopentenyl diphosphate + heptadecaprenyl diphosphate <-> diphosphate + octadecaprenyl diphosphate  (c 09)
   Genes: RER2 [YBR002C] or SRT1 [YMR101C]

670. r_0296
   isopentenyl diphosphate + octadecaprenyl diphosphate -> diphosphate + nonadecaprenyl diphosphate  (c 09)
   Genes: RER2 [YBR002C] or SRT1 [YMR101C]

671. r_0297
   isopentenyl diphosphate + nonadecaprenyl diphosphate -> diphosphate + icosaprenyl diphosphate  (c 09)
   Genes: RER2 [YBR002C] or SRT1 [YMR101C]

672. r_0298
   isopentenyl diphosphate + icosaprenyl diphosphate -> diphosphate + henicosaprenyl diphosphate  (c 09)
   Genes: RER2 [YBR002C] or SRT1 [YMR101C]

673. r_0299
   isopentenyl diphosphate + henicosaprenyl diphosphate -> diphosphate + docosaprenyl diphosphate  (c 09)
   Genes: RER2 [YBR002C] or SRT1 [YMR101C]

674. r_1371
   docosaprenyl diphosphate -> dolichol  (c 09)

675. r_1370
   henicosaprenyl diphosphate -> 0.954545 dolichol  (c 09)

676. r_1369
   icosaprenyl diphosphate -> 0.909091 dolichol  (c 09)

677. r_1368
   nonadecaprenyl diphosphate -> 0.863636 dolichol  (c 09)

678. r_1367
   octadecaprenyl diphosphate -> 0.818182 dolichol  (c 09)

679. r_1366
   heptadecaprenyl diphosphate -> 0.772727 dolichol  (c 09)

680. r_1365
   hexadecaprenyl diphosphate -> 0.727273 dolichol  (c 09)

681. r_1364
   pentadecaprenyl diphosphate -> 0.681818 dolichol  (c 09)

682. r_1363
   tetradecaprenyl diphosphate -> 0.636364 dolichol  (c 09)

683. r_0303
   citrate -> H2O + cis-aconitate  (c 03)
   Genes: ACO1 [YLR304C]

684. r_1009
   cis-aconitate <-> trans-aconitate  (c 03)

685. r_2305
   H2O + cis-aconitate <-> isocitrate  (c 03)
   Genes: ACO1 [YLR304C]

686. r_0662
   isocitrate -> glyoxylate + succinate  (c 03)
   Genes: ICL1 [YER065C]

687. r_0320
   NAD + D-arabinose -> H+ + NADH + D-arabinono-1,4-lactone  (c 03)
   Genes: ARA2 [YMR041C]

688. r_0323
   NAD + D-glucitol -> H+ + NADH + D-fructose  (c 03)
   Genes: SOR1 [YJR159W]

689. r_0533
   ATP + D-fructose -> ADP + H+ + D-fructose 6-phosphate  (c 03)
   Genes: HXK2 [YGL253W] or HXK1 [YFR053C]

690. r_0332
   ATP + 2-deoxy-D-ribose -> ADP + H+ + 2-deoxy-D-ribose 5-phosphate  (c 03)
   Genes: RBK1 [YCR036W]

691. r_0339
   oxygen + (S)-dihydroorotate -> orotate + hydrogen peroxide  (c 03)
   Genes: URA1 [YKL216W]

692. r_0345
   H+ + NADPH + dihydrofolic acid -> THF + NADP(+)  (c 11)
   Genes: DFR1 [YOR236W]

693. r_0347
   7,8-dihydroneopterin -> 2-amino-6-(hydroxymethyl)-7,8-dihydropteridin-4-ol + glycolaldehyde  (c 11)
   Genes: FOL1 [YNL256W]

694. r_0017
   2-amino-6-(hydroxymethyl)-7,8-dihydropteridin-4-ol + ATP -> H+ + (2-amino-4-hydroxy-7,8-dihydropteridin-6-yl)methyl trihydrogen diphosphate + AMP  (c 11)
   Genes: FOL1 [YNL256W]

695. r_0351
   (2-amino-4-hydroxy-7,8-dihydropteridin-6-yl)methyl trihydrogen diphosphate + 4-aminobenzoate -> diphosphate + 7,8-dihydropteroate  (c 11)
   Genes: FOL1 [YNL256W]

696. r_0350
   2-amino-6-(hydroxymethyl)-7,8-dihydropteridin-4-ol + 4-aminobenzoate -> H2O + 7,8-dihydropteroate  (c 11)
   Genes: FOL1 [YNL256W]

697. r_0362
   dolichyl D-mannosyl phosphate -> H+ + dolichyl phosphate + mannan  (c 04)
   Genes: PMT3 [YOR321W] or (PMT2 [YAL023C] and PMT1 [YDL095W]) or PMT4 [YJR143C] or PMT5 [YDL093W]

698. r_0519
   6-(alpha-D-glucosaminyl)-O-acyl-1-phosphatidyl-1D-myo-inositol + dolichyl D-mannosyl phosphate <-> dolichyl phosphate + 6-O-[alpha-D-mannosyl-(1->4)-alpha-D-glucosaminyl]-O-acyl-1-phosphatidyl-1D-myo-inositol  (c 04)
   Genes: GPI14 [YJR013W] and PBN1 [YCL052C]

699. r_0520
   6-O-[alpha-D-mannosyl-(1->4)-alpha-D-glucosaminyl]-O-acyl-1-phosphatidyl-1D-myo-inositol + phosphatidylethanolamine <-> 6-O-{2-O-[(2-aminoethyl)phosphoryl]-alpha-D-mannosyl-(1->4)-alpha-D-glucosaminyl}-O-acyl-1-phosphatidyl-1D-myo-inositol  (c 04)
   Genes: MCD4 [YKL165C]

700. r_0521
   dolichyl D-mannosyl phosphate + 6-O-{2-O-[(2-aminoethyl)phosphoryl]-alpha-D-mannosyl-(1->4)-alpha-D-glucosaminyl}-O-acyl-1-phosphatidyl-1D-myo-inositol <-> dolichyl phosphate + 6-O-{alpha-D-mannosyl-(1->6)-2-O-[(2-aminoethyl)phosphoryl]-alpha-D-mannosyl-(1->4)-alpha-D-glucosaminyl}-O-acyl-1-phosphatidyl-1D-myo-inositol  (c 04)
   Genes: GPI18 [YBR004C]

701. r_0522
   dolichyl D-mannosyl phosphate + 6-O-{alpha-D-mannosyl-(1->6)-2-O-[(2-aminoethyl)phosphoryl]-alpha-D-mannosyl-(1->4)-alpha-D-glucosaminyl}-O-acyl-1-phosphatidyl-1D-myo-inositol <-> 6-O-{alpha-D-mannosyl-(1->2)-alpha-D-mannosyl-(1->6)-2-O-[(2-aminoethyl)phosphoryl]-alpha-D-mannosyl-(1->4)-alpha-D-glucosaminyl}-O-acyl-1-phosphatidyl-1D-myo-inositol  (c 04)
   Genes: GPI10 [YGL142C]

702. r_0523
   phosphatidylethanolamine + 6-O-{alpha-D-mannosyl-(1->2)-alpha-D-mannosyl-(1->6)-2-O-[(2-aminoethyl)phosphoryl]-alpha-D-mannosyl-(1->4)-alpha-D-glucosaminyl}-O-acyl-1-phosphatidyl-1D-myo-inositol <-> 6-[6-(2-aminoethylphosphoryl)-alpha-mannosyl-(1->6)-2-(2-aminoethylphosphoryl)-alpha-mannosyl-(1->6)-alpha-2-(2-aminoethylphosphoryl)mannosyl-(1->4)-alpha-glucosaminyl]-O-acyl-1-phosphatidyl-1D-myo-inositol + diglyceride  (c 04)
   Genes: GPI11 [YDR302W] or GPI13 [YLL031C]

703. r_0365
   H2O + pectin -> D-galacturonate  (c 06)
   Genes: PGU1 [YJR153W]

704. r_0368
   ATP + ethanolamine -> ADP + H+ + O-phosphoethanolamine  (c 03)
   Genes: EKI1 [YDR147W] or CKI1 [YLR133W]

705. r_0370
   H2O + (1->3)-beta-D-glucan -> D-glucose  (c 06)
   Genes: DSE4 [YNR067C] or EXG1 [YLR300W] or EXG2 [YDR261C] or BGL2 [YGR282C] or SPR1 [YOR190W]

706. r_0458
   ATP + D-galactose -> ADP + H+ + alpha-D-galactose 1-phosphate  (c 03)
   Genes: GAL1 [YBR020W]

707. r_0459
   H+ + UTP + alpha-D-galactose 1-phosphate -> diphosphate + UDP-D-galactose  (c 03)
   Genes: GAL7 [YBR018C]

708. r_0464
   H2O + glycogen -> D-glucose  (c 17)
   Genes: SGA1 [YIL099W]

709. r_0497
   H2O + sn-glycero-3-phosphocholine -> H+ + choline + glycerol 3-phosphate  (c 03)
   Genes: GDE1 [YPL110C]

710. r_0273
   ATP + choline -> ADP + H+ + choline phosphate  (c 03)
   Genes: CKI1 [YLR133W]

711. r_0518
   H2O + 6-(N-acetyl-alpha-D-glucosaminyl)-1-phosphatidyl-1D-myo-inositol <-> H+ + 6-(alpha-D-glucosaminyl)-1-phosphatidyl-1D-myo-inositol + acetate  (c 04)
   Genes: GPI12 [YMR281W]

712. r_0137
   6-(alpha-D-glucosaminyl)-1-phosphatidyl-1D-myo-inositol + palmitoyl-CoA <-> 6-(alpha-D-glucosaminyl)-O-acyl-1-phosphatidyl-1D-myo-inositol + CoA  (c 04)
   Genes: GWT1 [YJL091C]

713. r_0524
   H2O + GTP -> H+ + formate + 7,8-dihydroneopterin 3'-triphosphate  (c 03)
   Genes: FOL2 [YGR267C]

714. r_0188
   3 H2O + 7,8-dihydroneopterin 3'-triphosphate -> 3 phosphate + 2 H+ + 7,8-dihydroneopterin  (c 03)
   Genes: PHO8 [YDR481C]

715. r_1744
   H2O + 7,8-dihydroneopterin 3'-triphosphate -> H+ + diphosphate + 7,8-dihydroneopterin 3'-phosphate  (c 03)

716. r_0348
   H2O + 7,8-dihydroneopterin 3'-phosphate -> phosphate + 7,8-dihydroneopterin  (c 03)
   Genes: GET3 [YDL100C]

717. r_0525
   3 H2O + GTP -> 2 H+ + formate + 2,5-diamino-4-hydroxy-6-(5-phosphoribosylamino)pyrimidine + diphosphate  (c 03)
   Genes: RIB1 [YBL033C]

718. r_0015
   H+ + 2,5-diamino-4-hydroxy-6-(5-phosphoribosylamino)pyrimidine + NADPH -> 2,5-diamino-6-(5-phosphono)ribitylamino-4(3H)-pyrimidinone + NADP(+)  (c 03)
   Genes: RIB7 [YBR153W]

719. r_0014
   H2O + H+ + 2,5-diamino-6-(5-phosphono)ribitylamino-4(3H)-pyrimidinone -> 5-amino-6-(5-phosphoribitylamino)uracil + ammonium  (c 03)
   Genes: RIB2 [YOL066C]

720. r_2030
   H2O + 5-amino-6-(5-phosphoribitylamino)uracil -> phosphate + 5-amino-6-(D-ribitylamino)uracil  (c 03)

721. r_0535
   ATP + D-mannose -> ADP + H+ + D-mannose 6-phosphate  (c 03)
   Genes: HXK2 [YGL253W] or HXK1 [YFR053C]

722. r_0902
   D-mannose 1-phosphate <-> D-mannose 6-phosphate  (c 03)
   Genes: SEC53 [YFL045C]

723. r_0540
   ATP + L-histidine + tRNA(His), mitchondrial -> AMP + diphosphate + His-tRNA(His)  (c 11)
   Genes: HTS1 [YPR033C]

724. r_0552
   hydrogen peroxide + TRX1 -> 2 H2O + TRX1 disulphide  (c 15)
   Genes: (TRX2 [YGR209C] and AHP1 [YLR109W]) or (TRX1 [YLR043C] and AHP1 [YLR109W])

725. r_0554
   H2O + (R)-S-lactoylglutathione -> (R)-lactate + H+ + glutathione  (c 11)
   Genes: GLO4 [YOR040W]

726. r_0002
   2 ferricytochrome c + (R)-lactate -> 2 ferrocytochrome c + pyruvate  (c 11)
   Genes: (DLD2 [YDL178W] and CYC7 [YEL039C]) or (DLD2 [YDL178W] and CYC1 [YJR048W])

727. r_0437
   2 ferrocytochrome c + hydrogen peroxide -> 2 ferricytochrome c + 2 H2O  (c 11)
   Genes: (CCP1 [YKR066C] and CYC7 [YEL039C]) or (CCP1 [YKR066C] and CYC1 [YJR048W])

728. r_0484
   hydrogen peroxide + 2 glutathione <-> 2 H2O + glutathione disulfide  (c 11)
   Genes: GRX5 [YPL059W]

729. r_0482
   H+ + NADPH + glutathione disulfide -> NADP(+) + 2 glutathione  (c 11)
   Genes: GRX5 [YPL059W] and GLR1 [YPL091W]

730. r_0568
   H2O + diphosphate -> 2 phosphate + H+  (c 03)
   Genes: IPP1 [YBR011C]

731. r_0569
   H2O + diphosphate -> H+ + 2 phosphate  (c 11)
   Genes: PPA2 [YMR267W]

732. r_0596
   H2O + mannosylinositol phosphorylceramide A (C24) -> ceramide-1 (C24) + mannose-1D-myo-inositol 1-phosphate  (c 04)
   Genes: ISC1 [YER019W]

733. r_0259
   H+ + NADPH + ceramide-1 (C24) + oxygen -> NADP(+) + ceramide-2 (C24) + H2O  (c 04)
   Genes: SUR2 [YDR297W]

734. r_0267
   H+ + NADPH + oxygen + ceramide-2 (C24) -> NADP(+) + H2O + ceramide-3 (C24)  (c 04)
   Genes: SCS7 [YMR272C]

735. r_0269
   H+ + NADPH + oxygen + ceramide-3 (C24) -> NADP(+) + H2O + ceramide-4 (C24)  (c 04)
   Genes: SCS7 [YMR272C]

736. r_0342
   ceramide-2 (C24) -> phytosphingosine + lignoceric acid  (c 04)
   Genes: YDC1 [YPL087W]

737. r_0340
   sphinganine + lignoceric acid <-> ceramide-1 (C24)  (c 04)
   Genes: YDC1 [YPL087W]

738. r_0260
   H+ + NADPH + ceramide-1 (C24) + oxygen -> NADP(+) + H2O + ceramide-2' (C24)  (c 04)
   Genes: SCS7 [YMR272C]

739. r_0919
   phytosphingosine + lignoceric acid -> ceramide-2 (C24)  (c 04)
   Genes: YPC1 [YBR183W]

740. r_0265
   tetracosanoyl-CoA + phytosphingosine -> H+ + CoA + ceramide-2 (C24)  (c 04)
   Genes: (LAC1 [YKL008C] and LIP1 [YMR298W]) or (LAG1 [YHL003C] and LIP1 [YMR298W])

741. r_0266
   hexacosanoyl-CoA + phytosphingosine -> H+ + CoA + ceramide-2 (C26)  (c 04)
   Genes: (LAC1 [YKL008C] and LIP1 [YMR298W]) or (LAG1 [YHL003C] and LIP1 [YMR298W])

742. r_0268
   H+ + NADPH + oxygen + ceramide-2 (C26) -> NADP(+) + H2O + ceramide-3 (C26)  (c 04)
   Genes: SCS7 [YMR272C]

743. r_0270
   H+ + NADPH + oxygen + ceramide-3 (C26) -> NADP(+) + H2O + ceramide-4 (C26)  (c 04)
   Genes: SCS7 [YMR272C]

744. r_0343
   ceramide-2 (C26) -> phytosphingosine + cerotic acid  (c 04)
   Genes: YDC1 [YPL087W]

745. r_0341
   sphinganine + cerotic acid <-> ceramide-1 (C26)  (c 04)
   Genes: YDC1 [YPL087W]

746. r_0261
   H+ + NADPH + oxygen + ceramide-1 (C26) -> NADP(+) + H2O + ceramide-2 (C26)  (c 04)
   Genes: SUR2 [YDR297W]

747. r_0262
   H+ + NADPH + oxygen + ceramide-1 (C26) -> NADP(+) + H2O + ceramide-2' (C26)  (c 04)
   Genes: SCS7 [YMR272C]

748. r_0920
   phytosphingosine + cerotic acid -> ceramide-2 (C26)  (c 04)
   Genes: DIT2 [YDR402C]

749. r_1006
   phytosphingosine + ATP -> H+ + phytosphingosine 1-phosphate + ADP  (c 04)
   Genes: LCB4 [YOR171C] or LCB5 [YLR260W]

750. r_0921
   phytosphingosine 1-phosphate -> 2-hydroxyhexadecanal + O-phosphoethanolamine  (c 04)
   Genes: DPL1 [YDR294C]

751. r_1004
   H2O + phytosphingosine 1-phosphate -> phytosphingosine + phosphate  (c 04)
   Genes: YSR3 [YKR053C] or LCB3 [YJL134W]

752. r_0597
   H2O + mannosylinositol phosphorylceramide A (C26) -> ceramide-1 (C26) + mannose-1D-myo-inositol 1-phosphate  (c 04)
   Genes: ISC1 [YER019W]

753. r_0598
   H2O + mannosylinositol phosphorylceramide B' (C24) -> ceramide-2' (C24) + mannose-1D-myo-inositol 1-phosphate  (c 04)
   Genes: ISC1 [YER019W]

754. r_0599
   H2O + mannosylinositol phosphorylceramide B' (C26) -> ceramide-2' (C26) + mannose-1D-myo-inositol 1-phosphate  (c 04)
   Genes: ISC1 [YER019W]

755. r_0600
   H2O + mannosylinositol phosphorylceramide B (C24) -> ceramide-2 (C24) + mannose-1D-myo-inositol 1-phosphate  (c 04)
   Genes: ISC1 [YER019W]

756. r_0601
   H2O + mannosylinositol phosphorylceramide B (C26) -> ceramide-2 (C26) + mannose-1D-myo-inositol 1-phosphate  (c 04)
   Genes: ISC1 [YER019W]

757. r_0602
   H2O + mannosylinositol phosphorylceramide C (C24) -> ceramide-3 (C24) + mannose-1D-myo-inositol 1-phosphate  (c 04)
   Genes: ISC1 [YER019W]

758. r_0603
   H2O + mannosylinositol phosphorylceramide C (C26) -> ceramide-3 (C26) + mannose-1D-myo-inositol 1-phosphate  (c 04)
   Genes: ISC1 [YER019W]

759. r_0604
   H2O + mannosylinositol phosphorylceramide D (C24) -> ceramide-4 (C24) + mannose-1D-myo-inositol 1-phosphate  (c 04)
   Genes: ISC1 [YER019W]

760. r_0605
   H2O + mannosylinositol phosphorylceramide D (C26) -> ceramide-4 (C26) + mannose-1D-myo-inositol 1-phosphate  (c 04)
   Genes: ISC1 [YER019W]

761. r_0606
   H2O + inositol phosphomannosylinositol phosphoceramide A (C24) -> ceramide-1 (C24) + mannose-(1D-myo-inositol 1-phosphate)2  (c 04)
   Genes: ISC1 [YER019W]

762. r_0607
   H2O + inositol phosphomannosylinositol phosphoceramide A (C26) -> ceramide-1 (C26) + mannose-(1D-myo-inositol 1-phosphate)2  (c 04)
   Genes: ISC1 [YER019W]

763. r_0608
   H2O + inositol phosphomannosylinositol phosphoceramide B' (C24) -> ceramide-2' (C24) + mannose-(1D-myo-inositol 1-phosphate)2  (c 04)
   Genes: ISC1 [YER019W]

764. r_0609
   H2O + inositol phosphomannosylinositol phosphoceramide B' (C26) -> ceramide-2' (C26) + mannose-(1D-myo-inositol 1-phosphate)2  (c 04)
   Genes: ISC1 [YER019W]

765. r_0610
   H2O + inositol phosphomannosylinositol phosphoceramide B (C24) -> ceramide-2 (C24) + mannose-(1D-myo-inositol 1-phosphate)2  (c 04)
   Genes: ISC1 [YER019W]

766. r_0611
   H2O + inositol phosphomannosylinositol phosphoceramide B (C26) -> ceramide-2 (C26) + mannose-(1D-myo-inositol 1-phosphate)2  (c 04)
   Genes: ISC1 [YER019W]

767. r_0612
   H2O + inositol phosphomannosylinositol phosphoceramide C (C24) -> ceramide-3 (C24) + mannose-(1D-myo-inositol 1-phosphate)2  (c 04)
   Genes: ISC1 [YER019W]

768. r_0613
   H2O + inositol phosphomannosylinositol phosphoceramide C (C26) -> ceramide-3 (C26) + mannose-(1D-myo-inositol 1-phosphate)2  (c 04)
   Genes: ISC1 [YER019W]

769. r_0614
   H2O + inositol phosphomannosylinositol phosphoceramide D (C24) -> ceramide-4 (C24) + mannose-(1D-myo-inositol 1-phosphate)2  (c 04)
   Genes: ISC1 [YER019W]

770. r_0615
   H2O + inositol phosphomannosylinositol phosphoceramide D (C26) -> ceramide-4 (C26) + mannose-(1D-myo-inositol 1-phosphate)2  (c 04)
   Genes: ISC1 [YER019W]

771. r_0616
   H2O + inositol-P-ceramide A (C24) -> 1D-myo-inositol 3-phosphate + ceramide-1 (C24)  (c 11)
   Genes: ISC1 [YER019W]

772. r_0617
   H2O + inositol-P-ceramide A (C26) -> 1D-myo-inositol 3-phosphate + ceramide-1 (C26)  (c 11)
   Genes: ISC1 [YER019W]

773. r_0618
   H2O + inositol-P-ceramide B' (C24) -> 1D-myo-inositol 3-phosphate + ceramide-2' (C24)  (c 11)
   Genes: ISC1 [YER019W]

774. r_0619
   H2O + inositol-P-ceramide B' (C26) -> 1D-myo-inositol 3-phosphate + ceramide-2' (C26)  (c 11)
   Genes: ISC1 [YER019W]

775. r_0620
   H2O + inositol-P-ceramide B (C24) -> 1D-myo-inositol 3-phosphate + ceramide-2 (C24)  (c 11)
   Genes: ISC1 [YER019W]

776. r_0621
   H2O + inositol-P-ceramide B (C26) -> 1D-myo-inositol 3-phosphate + ceramide-2 (C26)  (c 11)
   Genes: ISC1 [YER019W]

777. r_0622
   H2O + inositol-P-ceramide C (C24) -> 1D-myo-inositol 3-phosphate + ceramide-3 (C24)  (c 11)
   Genes: ISC1 [YER019W]

778. r_0623
   H2O + inositol-P-ceramide C (C26) -> 1D-myo-inositol 3-phosphate + ceramide-3 (C26)  (c 11)
   Genes: ISC1 [YER019W]

779. r_0624
   H2O + inositol-P-ceramide D (C24) -> 1D-myo-inositol 3-phosphate + ceramide-4 (C24)  (c 11)
   Genes: ISC1 [YER019W]

780. r_0625
   H2O + inositol-P-ceramide D (C26) -> 1D-myo-inositol 3-phosphate + ceramide-4 (C26)  (c 11)
   Genes: ISC1 [YER019W]

781. r_0626
   H2O + mannosylinositol phosphorylceramide A (C24) -> ceramide-1 (C24) + mannose-1D-myo-inositol 1-phosphate  (c 11)
   Genes: ISC1 [YER019W]

782. r_0627
   H2O + mannosylinositol phosphorylceramide A (C26) -> ceramide-1 (C26) + mannose-1D-myo-inositol 1-phosphate  (c 11)
   Genes: ISC1 [YER019W]

783. r_0628
   H2O + mannosylinositol phosphorylceramide B' (C24) -> ceramide-2' (C24) + mannose-1D-myo-inositol 1-phosphate  (c 11)
   Genes: ISC1 [YER019W]

784. r_0629
   H2O + mannosylinositol phosphorylceramide B' (C26) -> ceramide-2' (C26) + mannose-1D-myo-inositol 1-phosphate  (c 11)
   Genes: ISC1 [YER019W]

785. r_0630
   H2O + mannosylinositol phosphorylceramide B (C24) -> ceramide-2 (C24) + mannose-1D-myo-inositol 1-phosphate  (c 11)
   Genes: ISC1 [YER019W]

786. r_0631
   H2O + mannosylinositol phosphorylceramide B (C26) -> ceramide-2 (C26) + mannose-1D-myo-inositol 1-phosphate  (c 11)
   Genes: ISC1 [YER019W]

787. r_0632
   H2O + mannosylinositol phosphorylceramide C (C24) -> ceramide-3 (C24) + mannose-1D-myo-inositol 1-phosphate  (c 11)
   Genes: ISC1 [YER019W]

788. r_0633
   H2O + mannosylinositol phosphorylceramide C (C26) -> ceramide-3 (C26) + mannose-1D-myo-inositol 1-phosphate  (c 11)
   Genes: ISC1 [YER019W]

789. r_0634
   H2O + mannosylinositol phosphorylceramide D (C24) -> ceramide-4 (C24) + mannose-1D-myo-inositol 1-phosphate  (c 11)
   Genes: ISC1 [YER019W]

790. r_0635
   H2O + mannosylinositol phosphorylceramide D (C26) -> ceramide-4 (C26) + mannose-1D-myo-inositol 1-phosphate  (c 11)
   Genes: ISC1 [YER019W]

791. r_0636
   H2O + inositol phosphomannosylinositol phosphoceramide A (C24) -> ceramide-1 (C24) + mannose-(1D-myo-inositol 1-phosphate)2  (c 11)
   Genes: ISC1 [YER019W]

792. r_0637
   H2O + inositol phosphomannosylinositol phosphoceramide A (C26) -> ceramide-1 (C26) + mannose-(1D-myo-inositol 1-phosphate)2  (c 11)
   Genes: ISC1 [YER019W]

793. r_0638
   H2O + inositol phosphomannosylinositol phosphoceramide B' (C24) -> ceramide-2' (C24) + mannose-(1D-myo-inositol 1-phosphate)2  (c 11)
   Genes: ISC1 [YER019W]

794. r_0639
   H2O + inositol phosphomannosylinositol phosphoceramide B' (C26) -> ceramide-2' (C26) + mannose-(1D-myo-inositol 1-phosphate)2  (c 11)
   Genes: ISC1 [YER019W]

795. r_0640
   H2O + inositol phosphomannosylinositol phosphoceramide B (C24) -> ceramide-2 (C24) + mannose-(1D-myo-inositol 1-phosphate)2  (c 11)
   Genes: ISC1 [YER019W]

796. r_0641
   H2O + inositol phosphomannosylinositol phosphoceramide B (C26) -> ceramide-2 (C26) + mannose-(1D-myo-inositol 1-phosphate)2  (c 11)
   Genes: ISC1 [YER019W]

797. r_0642
   H2O + inositol phosphomannosylinositol phosphoceramide C (C24) -> ceramide-3 (C24) + mannose-(1D-myo-inositol 1-phosphate)2  (c 11)
   Genes: ISC1 [YER019W]

798. r_0643
   H2O + inositol phosphomannosylinositol phosphoceramide C (C26) -> ceramide-3 (C26) + mannose-(1D-myo-inositol 1-phosphate)2  (c 11)
   Genes: ISC1 [YER019W]

799. r_0644
   H2O + inositol phosphomannosylinositol phosphoceramide D (C24) -> ceramide-4 (C24) + mannose-(1D-myo-inositol 1-phosphate)2  (c 11)
   Genes: ISC1 [YER019W]

800. r_0645
   H2O + inositol phosphomannosylinositol phosphoceramide D (C26) -> ceramide-4 (C26) + mannose-(1D-myo-inositol 1-phosphate)2  (c 11)
   Genes: ISC1 [YER019W]

801. r_0646
   H2O + inositol-P-ceramide A (C24) -> ceramide-1 (C24) + 1D-myo-inositol 1-phosphate  (c 04)
   Genes: ISC1 [YER019W]

802. r_0647
   H2O + inositol-P-ceramide A (C26) -> ceramide-1 (C26) + 1D-myo-inositol 1-phosphate  (c 04)
   Genes: ISC1 [YER019W]

803. r_0648
   H2O + inositol-P-ceramide B' (C24) -> ceramide-2' (C24) + 1D-myo-inositol 1-phosphate  (c 04)
   Genes: ISC1 [YER019W]

804. r_0649
   H2O + inositol-P-ceramide B' (C26) -> ceramide-2' (C26) + 1D-myo-inositol 1-phosphate  (c 04)
   Genes: ISC1 [YER019W]

805. r_0650
   H2O + inositol-P-ceramide B (C24) -> ceramide-2 (C24) + 1D-myo-inositol 1-phosphate  (c 04)
   Genes: ISC1 [YER019W]

806. r_0651
   H2O + inositol-P-ceramide B (C26) -> ceramide-2 (C26) + 1D-myo-inositol 1-phosphate  (c 04)
   Genes: ISC1 [YER019W]

807. r_0652
   H2O + inositol-P-ceramide C (C24) -> ceramide-3 (C24) + 1D-myo-inositol 1-phosphate  (c 04)
   Genes: ISC1 [YER019W]

808. r_0653
   H2O + inositol-P-ceramide C (C26) -> ceramide-3 (C26) + 1D-myo-inositol 1-phosphate  (c 04)
   Genes: ISC1 [YER019W]

809. r_0654
   H2O + inositol-P-ceramide D (C24) -> ceramide-4 (C24) + 1D-myo-inositol 1-phosphate  (c 04)
   Genes: ISC1 [YER019W]

810. r_0655
   H2O + inositol-P-ceramide D (C26) -> ceramide-4 (C26) + 1D-myo-inositol 1-phosphate  (c 04)
   Genes: ISC1 [YER019W]

811. r_0666
   ATP + L-isoleucine + tRNA(Ile), mitchondrial -> AMP + diphosphate + Ile-tRNA(Ile)  (c 11)
   Genes: ISM1 [YPL040C]

812. r_0668
   ATP + CoA + itaconate <-> phosphate + ADP + itaconyl-CoA  (c 11)
   Genes: LSC2 [YGR244C] and LSC1 [YOR142W]

813. r_0672
   2 H2O + NAD + 1-pyrroline-3-hydroxy-5-carboxylic acid <-> H+ + NADH + erythro-4-hydroxy-L-glutamic acid  (c 11)
   Genes: PUT2 [YHR037W]

814. r_0673
   H2O + NAD + L-4-hydroxyglutamic semialdehyde <-> 2 H+ + NADH + erythro-4-hydroxy-L-glutamic acid  (c 11)
   Genes: PUT2 [YHR037W]

815. r_0675
   L-allothreonine -> acetaldehyde + L-glycine  (c 03)
   Genes: GLY1 [YEL046C]

816. r_0680
   H2O + L-asparagine -> ammonium + L-aspartate  (c 06)
   Genes: ASP3-4 [YLR160C] or ASP3-1 [YLR155C] or ASP3-3 [YLR158C] or ASP3-2 [YLR157C]

817. r_0687
   2 H+ + NADPH + 1-pyrroline-3-hydroxy-5-carboxylic acid -> NADP(+) + L-proline  (c 03)
   Genes: PRO3 [YER023W]

818. r_0691
   NAD + L-glucitol -> H+ + NADH + L-sorbose  (c 03)
   Genes: SOR1 [YJR159W]

819. r_0693
   L-threonine -> 2-oxobutanoate + ammonium  (c 11)
   Genes: ILV1 [YER086W]

820. r_0698
   (S)-2,3-epoxysqualene -> lanosterol  (c 03)
   Genes: ERG7 [YHR072W]

821. r_0317
   2 H+ + 3 NADPH + 3 oxygen + lanosterol -> 4 H2O + formate + 3 NADP(+) + 4,4-dimethyl-5alpha-cholesta-8,14,24-trien-3beta-ol  (c 03)
   Genes: NCP1 [YHR042W] and ERG11 [YHR007C]

822. r_0231
   H+ + NADPH + 4,4-dimethyl-5alpha-cholesta-8,14,24-trien-3beta-ol -> NADP(+) + 14-demethyllanosterol  (c 03)
   Genes: ERG24 [YNL280C]

823. r_0241
   3 H+ + 3 NADPH + 3 oxygen + 14-demethyllanosterol -> 4 H2O + 3 NADP(+) + 4beta-methylzymosterol-4alpha-carboxylic acid  (c 03)
   Genes: ERG25 [YGR060W]

824. r_0235
   NAD + 4beta-methylzymosterol-4alpha-carboxylic acid -> H+ + NADH + CO2 + 3-dehydro-4-methylzymosterol  (c 03)
   Genes: ERG26 [YGL001C]

825. r_0236
   H+ + NADPH + 3-dehydro-4-methylzymosterol -> NADP(+) + 4alpha-methylzymosterol  (c 03)
   Genes: ERG27 [YLR100W]

826. r_0238
   H+ + NADPH + oxygen + 4alpha-methylzymosterol -> H2O + NADP(+) + zymosterol intermediate 1a  (c 03)
   Genes: ERG25 [YGR060W]

827. r_0239
   H+ + NADPH + oxygen + zymosterol intermediate 1a -> 2 H2O + NADP(+) + zymosterol intermediate 1b  (c 03)
   Genes: ERG25 [YGR060W]

828. r_0240
   H+ + NADPH + oxygen + zymosterol intermediate 1b -> H2O + NADP(+) + zymosterol intermediate 1c  (c 03)
   Genes: ERG25 [YGR060W]

829. r_0702
   ATP + L-leucine + tRNA(Leu), mitchondrial -> AMP + diphosphate + Leu-tRNA(Leu)  (c 11)
   Genes: NAM2 [YLR382C]

830. r_0703
   H2O + leukotriene A4 <-> (5S,6S)-di-HETE  (c 03)
   Genes: LAP2 [YNL045W]

831. r_0704
   H2O + leukotriene A4 <-> (5S,6S)-di-HETE  (c 13)
   Genes: LAP2 [YNL045W]

832. r_0705
   H2O + leukotriene A4 <-> Delta(6)-trans,Delta(8)-cis-leukotriene B4  (c 03)
   Genes: LAP2 [YNL045W]

833. r_0706
   H2O + leukotriene A4 <-> Delta(6)-trans,Delta(8)-cis-leukotriene B4  (c 13)
   Genes: LAP2 [YNL045W]

834. r_0707
   H2O + leukotriene A4 <-> leukotriene B4  (c 03)
   Genes: LAP2 [YNL045W]

835. r_0708
   H2O + leukotriene A4 <-> leukotriene B4  (c 13)
   Genes: LAP2 [YNL045W]

836. r_0712
   ATP + L-lysine + tRNA(Lys), mitchondrial -> AMP + diphosphate + Lys-tRNA(Lys)  (c 11)
   Genes: MSK1 [YNL073W]

837. r_0722
   H+ + GTP + D-mannose 1-phosphate -> diphosphate + GDP-alpha-D-mannose  (c 03)
   Genes: PSA1 [YDL055C]

838. r_0228
   GDP-alpha-D-mannose + N,N'-diacetylchitobiosyldiphosphodolichol -> GDP + beta-D-mannosyldiacetylchitobiosyldiphosphodolichol  (c 03)
   Genes: ALG1 [YBR110W]

839. r_0730
   ATP + L-methionine + tRNA(Met), mitchondrial -> AMP + diphosphate + Met-tRNA(Met)  (c 11)
   Genes: MSM1 [YGR171C]

840. r_0747
   GDP-alpha-D-mannose [Golgi] + inositol-P-ceramide A (C24) [Golgi] -> GDP [Golgi] + mannosylinositol phosphorylceramide A (C24) [Golgi]  (c 07)
   Genes: (CSH1 [YBR161W] and CSG2 [YBR036C]) or (SUR1 [YPL057C] and CSG2 [YBR036C])

841. r_1513
   mannosylinositol phosphorylceramide A (C24) [Golgi] -> 0.964286 mannosylinositol phosphorylceramide [Golgi]  (c 07)

842. r_1358
   mannosylinositol phosphorylceramide [Golgi] -> 0.903226 complex sphingolipid [Golgi]  (c 07)

843. r_0748
   GDP-alpha-D-mannose [Golgi] + inositol-P-ceramide A (C26) [Golgi] -> GDP [Golgi] + mannosylinositol phosphorylceramide A (C26) [Golgi]  (c 07)
   Genes: (CSH1 [YBR161W] and CSG2 [YBR036C]) or (SUR1 [YPL057C] and CSG2 [YBR036C])

844. r_1514
   mannosylinositol phosphorylceramide A (C26) [Golgi] -> mannosylinositol phosphorylceramide [Golgi]  (c 07)

845. r_0749
   GDP-alpha-D-mannose [Golgi] + inositol-P-ceramide B' (C24) [Golgi] -> GDP [Golgi] + mannosylinositol phosphorylceramide B' (C24) [Golgi]  (c 07)
   Genes: (CSH1 [YBR161W] and CSG2 [YBR036C]) or (SUR1 [YPL057C] and CSG2 [YBR036C])

846. r_1509
   mannosylinositol phosphorylceramide B' (C24) [Golgi] -> 0.964286 mannosylinositol phosphorylceramide [Golgi]  (c 07)

847. r_0750
   GDP-alpha-D-mannose [Golgi] + inositol-P-ceramide B' (C26) [Golgi] -> GDP [Golgi] + mannosylinositol phosphorylceramide B' (C26) [Golgi]  (c 07)
   Genes: (CSH1 [YBR161W] and CSG2 [YBR036C]) or (SUR1 [YPL057C] and CSG2 [YBR036C])

848. r_1510
   mannosylinositol phosphorylceramide B' (C26) [Golgi] -> mannosylinositol phosphorylceramide [Golgi]  (c 07)

849. r_0751
   GDP-alpha-D-mannose [Golgi] + inositol-P-ceramide B (C24) [Golgi] -> GDP [Golgi] + mannosylinositol phosphorylceramide B (C24) [Golgi]  (c 07)
   Genes: (CSH1 [YBR161W] and CSG2 [YBR036C]) or (SUR1 [YPL057C] and CSG2 [YBR036C])

850. r_1515
   mannosylinositol phosphorylceramide B (C24) [Golgi] -> 0.964286 mannosylinositol phosphorylceramide [Golgi]  (c 07)

851. r_0752
   GDP-alpha-D-mannose [Golgi] + inositol-P-ceramide B (C26) [Golgi] -> GDP [Golgi] + mannosylinositol phosphorylceramide B (C26) [Golgi]  (c 07)
   Genes: (CSH1 [YBR161W] and CSG2 [YBR036C]) or (SUR1 [YPL057C] and CSG2 [YBR036C])

852. r_1516
   mannosylinositol phosphorylceramide B (C26) [Golgi] -> mannosylinositol phosphorylceramide [Golgi]  (c 07)

853. r_0753
   GDP-alpha-D-mannose [Golgi] + inositol-P-ceramide C (C24) [Golgi] -> GDP [Golgi] + mannosylinositol phosphorylceramide C (C24) [Golgi]  (c 07)
   Genes: (CSH1 [YBR161W] and CSG2 [YBR036C]) or (SUR1 [YPL057C] and CSG2 [YBR036C])

854. r_1511
   mannosylinositol phosphorylceramide C (C24) [Golgi] -> 0.964286 mannosylinositol phosphorylceramide [Golgi]  (c 07)

855. r_0754
   GDP-alpha-D-mannose [Golgi] + inositol-P-ceramide C (C26) [Golgi] -> GDP [Golgi] + mannosylinositol phosphorylceramide C (C26) [Golgi]  (c 07)
   Genes: (CSH1 [YBR161W] and CSG2 [YBR036C]) or (SUR1 [YPL057C] and CSG2 [YBR036C])

856. r_1512
   mannosylinositol phosphorylceramide C (C26) [Golgi] -> mannosylinositol phosphorylceramide [Golgi]  (c 07)

857. r_0755
   GDP-alpha-D-mannose [Golgi] + inositol-P-ceramide D (C24) [Golgi] -> GDP [Golgi] + mannosylinositol phosphorylceramide D (C24) [Golgi]  (c 07)
   Genes: (CSH1 [YBR161W] and CSG2 [YBR036C]) or (SUR1 [YPL057C] and CSG2 [YBR036C])

858. r_1517
   mannosylinositol phosphorylceramide D (C24) [Golgi] -> 0.964286 mannosylinositol phosphorylceramide [Golgi]  (c 07)

859. r_0756
   GDP-alpha-D-mannose [Golgi] + inositol-P-ceramide D (C26) [Golgi] -> GDP [Golgi] + mannosylinositol phosphorylceramide D (C26) [Golgi]  (c 07)
   Genes: (CSH1 [YBR161W] and CSG2 [YBR036C]) or (SUR1 [YPL057C] and CSG2 [YBR036C])

860. r_1518
   mannosylinositol phosphorylceramide D (C26) [Golgi] -> mannosylinositol phosphorylceramide [Golgi]  (c 07)

861. r_0764
   NAD + H2O -> 2 H+ + AMP + NMN  (c 15)
   Genes: NPY1 [YGL067W]

862. r_0765
   ATP + NAD -> ADP + H+ + NADP(+)  (c 03)
   Genes: UTR1 [YJR049C] or YEF1 [YEL041W]

863. r_0766
   NAD + ATP -> H+ + NADP(+) + ADP  (c 11)
   Genes: UTR1 [YJR049C] or YEF1 [YEL041W] or POS5 [YPL188W]

864. r_0767
   H2O + NAD -> H+ + ADP-ribose + nicotinamide  (c 13)
   Genes: HST2 [YPL015C] or HST1 [YOL068C] or SIR2 [YDL042C] or HST4 [YDR191W] or HST3 [YOR025W]

865. r_0769
   ATP + H2O + L-glutamine + deamido-NAD(+) <-> AMP + diphosphate + H+ + NAD + L-glutamate  (c 13)
   Genes: QNS1 [YHR074W]

866. r_0771
   ATP + NADH -> ADP + H+ + NADPH  (c 03)
   Genes: UTR1 [YJR049C] or YEF1 [YEL041W]

867. r_0772
   NADH + ATP -> H+ + NADPH + ADP  (c 11)
   Genes: UTR1 [YJR049C] or YEF1 [YEL041W] or POS5 [YPL188W]

868. r_0775
   H+ + nicotinate + PRPP -> diphosphate + nicotinic acid D-ribonucleotide  (c 11)
   Genes: NPT1 [YOR209C]

869. r_0784
   ATP + H+ + NMN -> diphosphate + NAD  (c 13)
   Genes: NMA2 [YGR010W] or NMA1 [YLR328W]

870. r_0787
   2 H+ + PRPP + quinolinate -> CO2 + diphosphate + nicotinic acid D-ribonucleotide  (c 11)
   Genes: BNA6 [YFR047C]

871. r_0788
   ADP + H2O -> phosphate + H+ + AMP  (c 03)
   Genes: YND1 [YER005W]

872. r_0789
   H2O + GDP -> phosphate + H+ + GMP  (c 03)
   Genes: YND1 [YER005W]

873. r_0790
   H2O + UDP -> phosphate + H+ + UMP  (c 03)
   Genes: YND1 [YER005W]

874. r_0791
   H2O [Golgi] + UDP [Golgi] -> H+ [Golgi] + phosphate [Golgi] + UMP [Golgi]  (c 07)
   Genes: GDA1 [YEL042W]

875. r_0800
   ATP + GDP -> ADP + GTP  (c 03)
   Genes: YNK1 [YKL067W]

876. r_0804
   H2O + GTP -> phosphate + H+ + GDP  (c 03)
   Genes: YND1 [YER005W]

877. r_0810
   GDP [Golgi] + H2O [Golgi] -> H+ [Golgi] + phosphate [Golgi] + GMP [Golgi]  (c 07)
   Genes: GDA1 [YEL042W]

878. r_0811
   ATP + UDP -> ADP + UTP  (c 03)
   Genes: YNK1 [YKL067W]

879. r_0307
   ATP + ammonium + UTP -> ADP + phosphate + 2 H+ + CTP  (c 03)
   Genes: URA7 [YBL039C] or URA8 [YJR103W]

880. r_0805
   H2O + UTP -> phosphate + H+ + UDP  (c 03)
   Genes: YND1 [YER005W]

881. r_0821
   H+ + orotidine 5'-(dihydrogen phosphate) -> CO2 + UMP  (c 03)
   Genes: URA3 [YEL021W]

882. r_0853
   ATP + L-phenylalanine + tRNA(Phe), mitchondrial -> AMP + diphosphate + Phe-tRNA(Phe)  (c 11)
   Genes: MSF1 [YPR047W]

883. r_0935
   2 5-aminolevulinate -> 2 H2O + H+ + porphobilinogen  (c 03)
   Genes: HEM2 [YGL040C]

884. r_0557
   H2O + 4 porphobilinogen -> 4 ammonium + preuroporphyrinogen  (c 03)
   Genes: HEM3 [YDL205C]

885. r_1083
   preuroporphyrinogen -> H2O + uroporphyrinogen III  (c 03)
   Genes: HEM4 [YOR278W]

886. r_1081
   4 H+ + uroporphyrinogen III -> 4 CO2 + coproporphyrinogen III  (c 03)
   Genes: HEM12 [YDR047W]

887. r_0304
   2 H+ + oxygen + coproporphyrinogen III -> 2 H2O + 2 CO2 + protoporphyrinogen  (c 03)
   Genes: HEM13 [YDR044W]

888. r_0940
   FAD + L-proline -> 1-pyrroline-5-carboxylate + FADH2  (c 11)
   Genes: PUT1 [YLR142W]

889. r_0942
   3 oxygen + 2 protoporphyrinogen -> 6 H2O + 2 protoporphyrin  (c 11)
   Genes: HEM14 [YER014W]

890. r_0436
   iron + protoporphyrin -> 2 H+ + ferroheme b  (c 11)
   Genes: HEM15 [YOR176W]

891. r_0531
   H2O + ferroheme b + farnesyl diphosphate -> diphosphate + heme o  (c 11)
   Genes: COX10 [YPL172C]

892. r_0530
   NADH + oxygen + heme o -> H2O + NAD + heme a  (c 11)
   Genes: YAH1 [YPL252C] and ARH1 [YDR376W] and COX15 [YER141W]

893. r_0943
   phosphate + nicotinamide ribose -> H+ + nicotinamide + alpha-D-ribose 1-phosphate  (c 03)
   Genes: URH1 [YDR400W] and PNP1 [YLR209C] and MEU1 [YLR017W]

894. r_0781
   H2O + nicotinamide -> ammonium + nicotinate  (c 03)
   Genes: PNC1 [YGL037C]

895. r_0945
   phosphate + adenosine <-> adenine + alpha-D-ribose 1-phosphate  (c 11)
   Genes: PNP1 [YLR209C]